Microbial metabolism in diverse environments - Burkholderia sp. JP2-270 (part 3 of 3)
KEGG pathway burk01120
Organism: Burkholderia sp. JP2-270 (Prokaryotes > Bacteria > Betaproteobacteria > Burkholderia)
The steps and any description are KEGG's general ones. This genome's genes are matched to them by orthology.

Further reactions
  Links 3-Hydroxy-5,9,17-trioxo-4,5:9,10-disecoandrosta-1(10),2-dien-4-oate and 3-[(3aS,4S,7aS)-7a-Methyl-1,5-dioxo-octahydro-1H-inden-4-yl]propanoate. 3-Hydroxy-5,9,17-trioxo-4,5:9,10-disecoandrosta-1(10),2-dien-4-oate + H2O <=> 3-[(3aS,4S,7aS)-7a-Methyl-1,5-dioxo-octahydro-1H-inden-4-yl]propanoate + (2Z,4Z)-2-Hydroxyhexa-2,4-dienoate (R09883, EC 3.7.1.17). Catalysed by 4,5:9,10-diseco-3-hydroxy-5,9,17-trioxoandrosta-1(10),2-diene-4-oate hydrolase: DM992_32645.
  3-[(3aS,4S,7aS)-7a-Methyl-1,5-dioxo-octahydro-1H-inden-4-yl]propanoate <=> 3-[(3aS,4S,7aS)-7a-Methyl-1,5-dioxo-octahydro-1H-inden-4-yl]propanoyl-CoA. ATP + 3-[(3aS,4S,7aS)-7a-Methyl-1,5-dioxo-octahydro-1H-inden-4-yl]propanoate + CoA <=> AMP + Diphosphate + 3-[(3aS,4S,7aS)-7a-Methyl-1,5-dioxo-octahydro-1H-inden-4-yl]propanoyl-CoA (R10769, EC 6.2.1.41). Catalysed by HIP---CoA ligase: DM992_32475.
  Testosterone <=> Androstenedione. Testosterone + NADP+ <=> Androstenedione + NADPH + H+ (R01838, EC 1.1.1.51). Catalysed by 3(or 17)beta-hydroxysteroid dehydrogenase: DM992_32810.
  L-Rhamnofuranose <=> L-Rhamnono-1,4-lactone. L-Rhamnofuranose + NAD+ <=> L-Rhamnono-1,4-lactone + NADH + H+ (R03942, EC 1.1.1.173). Catalysed by L-rhamnose 1-dehydrogenase: DM992_37155.
  L-Rhamnonate <=> 2-Dehydro-3-deoxy-L-rhamnonate. L-Rhamnonate <=> 2-Dehydro-3-deoxy-L-rhamnonate + H2O (R03774, EC 4.2.1.90). Catalysed by L-rhamnonate dehydratase: DM992_37150.
  2,4-Diketo-3-deoxy-L-fuconate <=> (S)-Lactate. 2,4-Diketo-3-deoxy-L-fuconate + H2O <=> (S)-Lactate + Pyruvate (R10691, EC 3.7.1.26). Catalysed by 2,4-didehydro-3-deoxy-L-rhamnonate hydrolase: DM992_22850, DM992_39015.
  D-Mannonate <=> D-Fructuronate. D-Mannonate + NAD+ <=> D-Fructuronate + NADH + H+ (R02454, EC 1.1.1.57). Catalysed by fructuronate reductase: DM992_23820.
  (4R,7R)-4-Isopropenyl-7-methyl-2-oxo-oxepanone <=> (3R)-6-Hydroxy-3-isopropenyl-heptanoate. (4R,7R)-4-Isopropenyl-7-methyl-2-oxo-oxepanone + H2O <=> (3R)-6-Hydroxy-3-isopropenyl-heptanoate (R06390, EC 3.1.1.83). Catalysed by epsilon-lactone hydrolase: DM992_06215.
  epsilon-Caprolactone <=> 6-Hydroxyhexanoic acid. epsilon-Caprolactone + H2O <=> 6-Hydroxyhexanoic acid (R03751, EC 3.1.1.83). Catalysed by epsilon-lactone hydrolase: DM992_06215.
  4-Hydroxyphenylacetate <=> 3,4-Dihydroxyphenylacetate. 4-Hydroxyphenylacetate + Oxygen + NADH + H+ <=> 3,4-Dihydroxyphenylacetate + NAD+ + H2O (R02698, EC 1.14.14.9). Catalysed by flavin reductase (NADH): hpaC (DM992_28725).
  N-Succinyl-LL-2,6-diaminoheptanedioate <=> LL-2,6-Diaminoheptanedioate. N-Succinyl-LL-2,6-diaminoheptanedioate + H2O <=> Succinate + LL-2,6-Diaminoheptanedioate (R02734, EC 3.5.1.18). Catalysed by succinyl-diaminopimelate desuccinylase: DM992_10205.
  LL-2,6-Diaminoheptanedioate <=> meso-2,6-Diaminoheptanedioate (R02735, EC 5.1.1.7). Catalysed by diaminopimelate epimerase: DM992_04400, dapF (DM992_25550).
  meso-2,6-Diaminoheptanedioate <=> L-Lysine. meso-2,6-Diaminoheptanedioate <=> L-Lysine + CO2 (R00451, EC 4.1.1.20). Catalysed by diaminopimelate decarboxylase: DM992_21915, DM992_35995, DM992_36330.
  4-Hydroxy-3-methoxy-benzaldehyde <=> Vanillate. 4-Hydroxy-3-methoxy-benzaldehyde + NAD+ + H2O <=> Vanillate + NADH + H+ (R05699, EC 1.2.1.67). Catalysed by vanillin dehydrogenase: DM992_25720.
  Vanillate <=> 3,4-Dihydroxybenzoate. Vanillate + Oxygen + NADH + H+ <=> 3,4-Dihydroxybenzoate + NAD+ + H2O + Formaldehyde (R05274, EC 1.14.13.82). Catalysed by vanillate monooxygenase: DM992_23760; vanillate monooxygenase ferredoxin subunit: DM992_09170, DM992_23765.
  L-Fuculose 1-phosphate <=> (S)-Lactaldehyde + Glycerone phosphate. L-Fuculose 1-phosphate <=> Glycerone phosphate + (S)-Lactaldehyde (R02262, EC 4.1.2.17). Catalysed by L-fuculose-phosphate aldolase: DM992_25600.
  2-Carboxy-2,5-dihydro-5-oxofuran-2-acetate <=> 3-Carboxy-cis,cis-muconate (R03307, EC 5.5.1.2). Catalysed by 3-carboxy-cis,cis-muconate cycloisomerase: DM992_26250, DM992_37205.
  2-Carboxy-2,5-dihydro-5-oxofuran-2-acetate <=> 2-Oxo-2,3-dihydrofuran-5-acetate. 2-Carboxy-2,5-dihydro-5-oxofuran-2-acetate <=> 2-Oxo-2,3-dihydrofuran-5-acetate + CO2 (R03470, EC 4.1.1.44). Catalysed by 4-carboxymuconolactone decarboxylase: DM992_11090, DM992_11410, DM992_17880, DM992_19885, DM992_23305, pcaC (DM992_26260), DM992_29000, DM992_40125.
  3-Hydroxy-3-(4-methylpent-3-en-1-yl)glutaryl-CoA <=> 7-Methyl-3-oxo-6-octenoyl-CoA. 3-Hydroxy-3-(4-methylpent-3-en-1-yl)glutaryl-CoA <=> 7-Methyl-3-oxo-6-octenoyl-CoA + Acetate (R08090, EC 4.1.3.4). Catalysed by hydroxymethylglutaryl-CoA lyase: DM992_05050, DM992_12615.
  7-Methyl-3-oxo-6-octenoyl-CoA <=> 5-Methylhex-4-enoyl-CoA + Acetyl-CoA. 7-Methyl-3-oxo-6-octenoyl-CoA + CoA <=> 5-Methylhex-4-enoyl-CoA + Acetyl-CoA (R08091, EC 2.3.1.16). Catalysed by acetyl-CoA acyltransferase: DM992_06355.
  (2E)-5-Methylhexa-2,4-dienoyl-CoA <=> 3-Hydroxy-5-methylhex-4-enoyl-CoA. (2E)-5-Methylhexa-2,4-dienoyl-CoA + H2O <=> 3-Hydroxy-5-methylhex-4-enoyl-CoA (R08093, EC 4.2.1.17). Catalysed by enoyl-CoA hydratase: DM992_01340.
  5-Methyl-3-oxo-4-hexenoyl-CoA <=> 3-Methylcrotonyl-CoA. 5-Methyl-3-oxo-4-hexenoyl-CoA + CoA <=> 3-Methylcrotonyl-CoA + Acetyl-CoA (R08095, EC 2.3.1.16). Catalysed by acetyl-CoA acyltransferase: DM992_06355.
  (S)-4-Hydroxymandelate <=> 4-Hydroxyphenylglyoxylate. (S)-4-Hydroxymandelate + Acceptor <=> 4-Hydroxyphenylglyoxylate + Reduced acceptor (R04160, EC 1.1.99.31). Catalysed by (S)-mandelate dehydrogenase: DM992_18225.
  4-Hydroxyphenylglyoxylate <=> 4-Hydroxybenzaldehyde. 4-Hydroxyphenylglyoxylate <=> 4-Hydroxybenzaldehyde + CO2 (R02672, EC 4.1.1.7). Catalysed by benzoylformate decarboxylase: DM992_18245.
  2-Chloromaleylacetate <=> 2-Maleylacetate. 2-Chloromaleylacetate + NADH <=> 2-Maleylacetate + NAD+ + Cl- (R05355, EC 1.3.1.32). Catalysed by maleylacetate reductase: DM992_27840.
  2-Aminoethylphosphonate <=> Phosphonoacetaldehyde. 2-Aminoethylphosphonate + Pyruvate <=> Phosphonoacetaldehyde + L-Alanine (R04152, EC 2.6.1.37). Catalysed by 2-aminoethylphosphonate-pyruvate transaminase: DM992_19625, DM992_24180.
  O-Phospho-L-serine <=> 3-Phosphonooxypyruvate. O-Phospho-L-serine + 2-Oxoglutarate <=> 3-Phosphonooxypyruvate + L-Glutamate (R04173, EC 2.6.1.52). Catalysed by phosphoserine aminotransferase: DM992_16400.
  2,3,4,5-Tetrahydrodipicolinate <=> (2S,4S)-4-Hydroxy-2,3,4,5-tetrahydrodipicolinate. 2,3,4,5-Tetrahydrodipicolinate + NAD+ + H2O <=> (2S,4S)-4-Hydroxy-2,3,4,5-tetrahydrodipicolinate + NADH + H+ (R04198, EC 1.17.1.8). Catalysed by 4-hydroxy-tetrahydrodipicolinate reductase: DM992_00760, DM992_21490.
  2,3,4,5-Tetrahydrodipicolinate <=> (2S,4S)-4-Hydroxy-2,3,4,5-tetrahydrodipicolinate. 2,3,4,5-Tetrahydrodipicolinate + NADP+ + H2O <=> (2S,4S)-4-Hydroxy-2,3,4,5-tetrahydrodipicolinate + NADPH + H+ (R04199, EC 1.17.1.8). Catalysed by 4-hydroxy-tetrahydrodipicolinate reductase: DM992_00760, DM992_21490.
  3-Chloro-cis,cis-muconate <=> Protoanemonin. 3-Chloro-cis,cis-muconate <=> Protoanemonin + Hydrochloric acid + CO2 (R05390, EC 5.5.1.1). Catalysed by muconate cycloisomerase: DM992_29655, DM992_37885.
  Protoanemonin <=> cis-Acetylacrylate. Protoanemonin + H2O <=> cis-Acetylacrylate (R05510, EC 3.1.1.45). Catalysed by carboxymethylenebutenolidase: DM992_02895, DM992_30170, DM992_33700, DM992_35190.
  2-Bromomaleylacetate <=> 2-Maleylacetate. 2-Bromomaleylacetate + NADH + H+ <=> 2-Maleylacetate + NAD+ + Bromide (R07781, EC 1.3.1.32). Catalysed by maleylacetate reductase: DM992_27840.
  2,3,4,5-Tetrahydrodipicolinate <=> N-Succinyl-2-L-amino-6-oxoheptanedioate. Succinyl-CoA + 2,3,4,5-Tetrahydrodipicolinate + H2O <=> CoA + N-Succinyl-2-L-amino-6-oxoheptanedioate (R04365, EC 2.3.1.117). Catalysed by 2,3,4,5-tetrahydropyridine-2,6-dicarboxylate N-succinyltransferase: dapD (DM992_10215).
  N-Succinyl-LL-2,6-diaminoheptanedioate <=> N-Succinyl-2-L-amino-6-oxoheptanedioate. N-Succinyl-LL-2,6-diaminoheptanedioate + 2-Oxoglutarate <=> N-Succinyl-2-L-amino-6-oxoheptanedioate + L-Glutamate (R04475, EC 2.6.1.17). Catalysed by acetylornithine/N-succinyldiaminopimelate aminotransferase: DM992_07645; N-succinyldiaminopimelate aminotransferase: DM992_10220.
  cis-4-Carboxymethylenebut-2-en-4-olide <=> 2-Maleylacetate. cis-4-Carboxymethylenebut-2-en-4-olide + H2O <=> 2-Maleylacetate (R03893, EC 3.1.1.45). Catalysed by carboxymethylenebutenolidase: DM992_02895, DM992_30170, DM992_33700, DM992_35190.
  3-Sulfocatechol <=> 2-Hydroxymuconate. 3-Sulfocatechol + Oxygen + H2O <=> 2-Hydroxymuconate + Sulfite (R07795, EC 1.13.11.2). Catalysed by catechol 2,3-dioxygenase: DM992_34335.
  Ethanol <=> Acetaldehyde. Ethanol + 2 Ferricytochrome c <=> 2 Ferrocytochrome c + Acetaldehyde + 2 H+ (R05198, EC 1.1.2.8). Catalysed by alcohol dehydrogenase (cytochrome c): DM992_23375.
  2-Chloroethanol <=> Chloroacetaldehyde. 2-Chloroethanol + 2 Ferricytochrome c <=> Chloroacetaldehyde + 2 Ferrocytochrome c + 2 H+ (R05285, EC 1.1.2.8). Catalysed by alcohol dehydrogenase (cytochrome c): DM992_23375.
  Chloroacetaldehyde <=> Chloroacetic acid. Chloroacetaldehyde + NAD+ + H2O <=> Chloroacetic acid + NADH + H+ (R05286, EC 1.2.1.3). Catalysed by aldehyde dehydrogenase (NAD+): DM992_08030, DM992_11930, DM992_33150, DM992_34100, DM992_34820.
  Chloroacetic acid <=> Glycolate. Chloroacetic acid + H2O <=> Glycolate + Hydrochloric acid (R05287, EC 3.8.1.2, 3.8.1.3). Catalysed by 2-haloacid dehalogenase: DM992_01480, DM992_10110, DM992_20050, DM992_34165; haloacetate dehalogenase: DM992_05025, DM992_38450.
  4-Methylmuconolactone <=> 3-Methyl-cis,cis-hexadienedioate (R05300, EC 5.5.1.1). Catalysed by muconate cycloisomerase: DM992_29655, DM992_37885.
  trans-3-Chloro-2-propene-1-ol <=> trans-3-Chloroallyl aldehyde. trans-3-Chloro-2-propene-1-ol + NAD+ <=> trans-3-Chloroallyl aldehyde + NADH + H+ (R05233, EC 1.1.1.1). Catalysed by S-(hydroxymethyl)glutathione dehydrogenase / alcohol dehydrogenase: DM992_06950; alcohol dehydrogenase, propanol-preferring: DM992_12400, DM992_32870.
  trans-3-Chloroallyl aldehyde <=> trans-3-Chloroacrylic acid. trans-3-Chloroallyl aldehyde + H2O <=> trans-3-Chloroacrylic acid + 2 H+ (R05237, EC 1.2.1.3). Catalysed by aldehyde dehydrogenase (NAD+): DM992_08030, DM992_11930, DM992_33150, DM992_34100, DM992_34820.
  cis-3-Chloro-2-propene-1-ol <=> cis-3-Chloroallyl aldehyde. cis-3-Chloro-2-propene-1-ol + NAD+ <=> cis-3-Chloroallyl aldehyde + NADH + H+ (R05234, EC 1.1.1.1). Catalysed by S-(hydroxymethyl)glutathione dehydrogenase / alcohol dehydrogenase: DM992_06950; alcohol dehydrogenase, propanol-preferring: DM992_12400, DM992_32870.
  cis-3-Chloroallyl aldehyde <=> cis-3-Chloroacrylic acid. cis-3-Chloroallyl aldehyde + H2O <=> cis-3-Chloroacrylic acid + 2 H+ (R05238, EC 1.2.1.3). Catalysed by aldehyde dehydrogenase (NAD+): DM992_08030, DM992_11930, DM992_33150, DM992_34100, DM992_34820.
  Fluorene <=> Fluoren-9-ol. Fluorene + Oxygen + NADH + H+ <=> Fluoren-9-ol + NAD+ + H2O (R05422, EC 1.14.12.12, 1.14.12.-). Catalysed by naphthalene 1,2-dioxygenase ferredoxin component: DM992_22155.
  Fluorene <=> (+)-(3S,4R)-cis-3,4-Dihydroxy-3,4-dihydrofluorene. Fluorene + Oxygen + NADH + H+ <=> (+)-(3S,4R)-cis-3,4-Dihydroxy-3,4-dihydrofluorene + NAD+ (R05423, EC 1.14.12.12). Catalysed by naphthalene 1,2-dioxygenase ferredoxin component: DM992_22155.
  Ethylbenzene <=> Styrene. Ethylbenzene <=> Styrene + 2 H+ (R05424, EC 1.14.12.12). Catalysed by naphthalene 1,2-dioxygenase ferredoxin component: DM992_22155.
  3-Vinylcatechol <=> 2-Hydroxy-6-oxoocta-2,4,7-trienoate. 3-Vinylcatechol + Oxygen <=> 2-Hydroxy-6-oxoocta-2,4,7-trienoate (R05404, EC 1.13.11.2). Catalysed by catechol 2,3-dioxygenase: DM992_34335.
  Phenylacetaldehyde <=> Phenylacetic acid. Phenylacetaldehyde + NAD+ + H2O <=> Phenylacetic acid + NADH + H+ (R02536, EC 1.2.1.39). Catalysed by phenylacetaldehyde dehydrogenase: DM992_21365, DM992_22955, DM992_27835, DM992_34280, DM992_35380.
  Ethylbenzene <=> (S)-1-Phenylethanol. Ethylbenzene + Oxygen + NADH + H+ <=> (S)-1-Phenylethanol + NAD+ + H2O (R05425, EC 1.14.12.12). Catalysed by naphthalene 1,2-dioxygenase ferredoxin component: DM992_22155.
  Acetophenone <=> 2-Hydroxyacetophenone. 2 Acetophenone + Oxygen <=> 2 2-Hydroxyacetophenone (R05427, EC 1.14.12.12). Catalysed by naphthalene 1,2-dioxygenase ferredoxin component: DM992_22155.
  Benzoylacetyl-CoA <=> Benzoyl-CoA. Benzoylacetyl-CoA + CoA <=> Benzoyl-CoA + Acetyl-CoA (R05506, EC 2.3.1.16). Catalysed by acetyl-CoA acyltransferase: DM992_06355.
  (S)-1-Phenylethanol <=> Acetophenone. (S)-1-Phenylethanol + Oxygen + NADH + H+ <=> Acetophenone + NAD+ + 2 H2O (R05426, EC 1.14.12.12). Catalysed by naphthalene 1,2-dioxygenase ferredoxin component: DM992_22155.
  3-(3-Hydroxyphenyl)propanoic acid <=> 3-(2,3-Dihydroxyphenyl)propanoate. 3-(3-Hydroxyphenyl)propanoic acid + Oxygen + NADH + H+ <=> 3-(2,3-Dihydroxyphenyl)propanoate + H2O + NAD+ (R06786, EC 1.14.13.127). Catalysed by 3-(3-hydroxy-phenyl)propionate hydroxylase: DM992_17515, DM992_34320.
  Phenylpropanoate <=> cis-3-(Carboxy-ethyl)-3,5-cyclo-hexadiene-1,2-diol. Phenylpropanoate + Oxygen + NADH + H+ <=> cis-3-(Carboxy-ethyl)-3,5-cyclo-hexadiene-1,2-diol + NAD+ (R06782, EC 1.14.12.19). Catalysed by 3-phenylpropionate/trans-cinnamate dioxygenase ferredoxin reductase component: DM992_06570, DM992_31225; 3-phenylpropionate/trans-cinnamate dioxygenase ferredoxin component: DM992_06565, DM992_31165.
  4-Chlorocatechol <=> 3-Chloro-cis,cis-muconate. 4-Chlorocatechol + Oxygen <=> 3-Chloro-cis,cis-muconate (R04258, EC 1.13.11.1). Catalysed by catechol 1,2-dioxygenase: catA.
  4-Chlorocatechol <=> 5-Chloro-2-hydroxymuconic semialdehyde. 4-Chlorocatechol + Oxygen <=> 5-Chloro-2-hydroxymuconic semialdehyde (R05406, EC 1.13.11.2). Catalysed by catechol 2,3-dioxygenase: DM992_34335.
  cis-2-Chloro-4-carboxymethylenebut-2-en-1,4-olide <=> 2-Chloromaleylacetate. cis-2-Chloro-4-carboxymethylenebut-2-en-1,4-olide + H2O <=> 2-Chloromaleylacetate (R05511, EC 3.1.1.45). Catalysed by carboxymethylenebutenolidase: DM992_02895, DM992_30170, DM992_33700, DM992_35190.
  trans-4-Carboxymethylenebut-2-en-4-olide <=> 2-Maleylacetate. trans-4-Carboxymethylenebut-2-en-4-olide + H2O <=> 2-Maleylacetate (R06838, EC 3.1.1.45). Catalysed by carboxymethylenebutenolidase: DM992_02895, DM992_30170, DM992_33700, DM992_35190.
  Urea-1-carboxylate <=> CO2. Urea-1-carboxylate + H2O <=> 2 CO2 + 2 Ammonia (R00005, EC 3.5.1.54). Catalysed by allophanate hydrolase: atzF (DM992_33515).
  D-Mannonate <=> 2-Dehydro-3-deoxy-D-gluconate. D-Mannonate <=> 2-Dehydro-3-deoxy-D-gluconate + H2O (R05606, EC 4.2.1.8). Catalysed by mannonate dehydratase: DM992_23810.
  Ferulate <=> Feruloyl-CoA. Ferulate + CoA + ATP <=> Feruloyl-CoA + Products of ATP breakdown (R05744, EC 6.2.1.34). Catalysed by trans-feruloyl-CoA synthase: DM992_03320, DM992_25715.
  N-Cyclohexylformamide <=> Cyclohexyl isocyanide. N-Cyclohexylformamide <=> Cyclohexyl isocyanide + H2O (R05771, EC 4.2.1.103). Catalysed by cyclohexyl-isocyanide hydratase: DM992_06690.
  (4S,7R)-4-Isopropenyl-7-methyl-2-oxo-oxepanone <=> (3S)-6-Hydroxy-3-isopropenyl-heptanoate. (4S,7R)-4-Isopropenyl-7-methyl-2-oxo-oxepanone + H2O <=> (3S)-6-Hydroxy-3-isopropenyl-heptanoate (R06392, EC 3.1.1.83). Catalysed by epsilon-lactone hydrolase: DM992_06215.
  2,5-Dichloro-carboxymethylenebut-2-en-4-olide <=> 2,5-Dichloro-4-oxohex-2-enedioate. 2,5-Dichloro-carboxymethylenebut-2-en-4-olide + H2O <=> 2,5-Dichloro-4-oxohex-2-enedioate (R06835, EC 3.1.1.45). Catalysed by carboxymethylenebutenolidase: DM992_02895, DM992_30170, DM992_33700, DM992_35190.
  2,5-Dichloro-4-oxohex-2-enedioate <=> 2-Chloro-3-oxoadipate. 2,5-Dichloro-4-oxohex-2-enedioate + 2 NADH + 2 H+ <=> 2-Chloro-3-oxoadipate + Hydrochloric acid + 2 NAD+ (R06848, EC 1.3.1.32). Catalysed by maleylacetate reductase: DM992_27840.
  4-Hydroxyphenacyl alcohol <=> 4-Hydroxybenzoate. 4-Hydroxyphenacyl alcohol + Oxygen <=> 4-Hydroxybenzoate + Formate (R01305, EC 1.13.11.41). Catalysed by 2,4'-dihydroxyacetophenone dioxygenase: DM992_18695.
  1-Methylnaphthalene <=> cis-1,2-Dihydroxy-1,2-dihydro-8-methylnaphthalene. 1-Methylnaphthalene + Oxygen + NADH + H+ <=> cis-1,2-Dihydroxy-1,2-dihydro-8-methylnaphthalene + NAD+ (R06909, EC 1.14.12.12). Catalysed by naphthalene 1,2-dioxygenase ferredoxin component: DM992_22155.
  1-Hydroxymethylnaphthalene <=> 1-Naphthaldehyde. 1-Hydroxymethylnaphthalene + NAD+ <=> 1-Naphthaldehyde + NADH + H+ (R06917, EC 1.1.1.1). Catalysed by S-(hydroxymethyl)glutathione dehydrogenase / alcohol dehydrogenase: DM992_06950; alcohol dehydrogenase, propanol-preferring: DM992_12400, DM992_32870.
  (2-Naphthyl)methanol <=> 2-Naphthaldehyde. (2-Naphthyl)methanol + NAD+ <=> 2-Naphthaldehyde + NADH + H+ (R06927, EC 1.1.1.1). Catalysed by S-(hydroxymethyl)glutathione dehydrogenase / alcohol dehydrogenase: DM992_06950; alcohol dehydrogenase, propanol-preferring: DM992_12400, DM992_32870.
  (2-Naphthyl)methanol <=> cis-1,2-Dihydroxy-1,2-dihydro-7-hydroxymethylnaphthalene. (2-Naphthyl)methanol + Oxygen + NADH + H+ <=> cis-1,2-Dihydroxy-1,2-dihydro-7-hydroxymethylnaphthalene + NAD+ (R06930, EC 1.14.12.12). Catalysed by naphthalene 1,2-dioxygenase ferredoxin component: DM992_22155.
  2-Methylnaphthalene <=> cis-1,2-Dihydroxy-1,2-dihydro-7-methylnaphthalene. 2-Methylnaphthalene + Oxygen + NADH + H+ <=> cis-1,2-Dihydroxy-1,2-dihydro-7-methylnaphthalene + NAD+ (R06937, EC 1.14.12.12). Catalysed by naphthalene 1,2-dioxygenase ferredoxin component: DM992_22155.
  2-Phenylacetamide <=> Phenylacetic acid. 2-Phenylacetamide + H2O <=> Phenylacetic acid + Ammonia (R02540, EC 3.5.1.4). Catalysed by amidase: DM992_02900, DM992_05435, DM992_20720, DM992_28260, DM992_28740, DM992_31285.
  Phenylacetonitrile <=> Phenylacetic acid. Phenylacetonitrile + 2 H2O <=> Phenylacetic acid + Ammonia (R07855, EC 3.5.5.1). Catalysed by nitrilase: DM992_02770, DM992_18215, DM992_36660, DM992_39535.
  (S)-Mandelate <=> alpha-Oxo-benzeneacetic acid. (S)-Mandelate + FMN <=> alpha-Oxo-benzeneacetic acid + Reduced FMN (R07664, EC 1.1.99.31). Catalysed by (S)-mandelate dehydrogenase: DM992_18225.
  alpha-Oxo-benzeneacetic acid <=> Benzaldehyde. alpha-Oxo-benzeneacetic acid <=> Benzaldehyde + CO2 (R01764, EC 4.1.1.7). Catalysed by benzoylformate decarboxylase: DM992_18245.
  Anthracene <=> Anthracene-cis-1,2-dihydrodiol. Anthracene + Oxygen + NADH + H+ <=> Anthracene-cis-1,2-dihydrodiol + NAD+ (R07704, EC 1.14.12.12). Catalysed by naphthalene 1,2-dioxygenase ferredoxin component: DM992_22155.
  Nitrobenzene <=> Catechol. Nitrobenzene + Oxygen + NADH + H+ <=> Catechol + Nitrite + NAD+ (R07706, EC 1.14.12.23). Catalysed by naphthalene 1,2-dioxygenase ferredoxin component: DM992_22155.
  Thiobenzamide <=> Thiobenzamide S-oxide. Thiobenzamide + Oxygen + NADPH + H+ <=> Thiobenzamide S-oxide + NADP+ + H2O (R07836, EC 1.14.13.-). Catalysed by monooxygenase: DM992_29010.
  Thiobenzamide S-oxide <=> Thiobenzamide S,S-dioxide. Thiobenzamide S-oxide + NADPH + H+ + Oxygen <=> Thiobenzamide S,S-dioxide + NADP+ + H2O (R07837, EC 1.14.13.-). Catalysed by monooxygenase: DM992_29010.
  Benzonitrile <=> Benzoate. Benzonitrile + 2 H2O <=> Benzoate + Ammonia (R05591, EC 3.5.5.1). Catalysed by nitrilase: DM992_02770, DM992_18215, DM992_36660, DM992_39535.
  Benzamide <=> Benzoate. Benzamide + H2O <=> Benzoate + Ammonia (R05590, EC 3.5.1.4). Catalysed by amidase: DM992_02900, DM992_05435, DM992_20720, DM992_28260, DM992_28740, DM992_31285.
  Trinitrotoluene <=> 4-Hydroxylamino-2,6-dinitrotoluene. Trinitrotoluene + 2 NADPH + 2 H+ <=> 4-Hydroxylamino-2,6-dinitrotoluene + 2 NADP+ + H2O (R08014, EC 1.-.-.-). Catalysed by N-ethylmaleimide reductase: DM992_24600, DM992_38530.
  2,4-Diamino-6-nitrotoluene <=> 2,4-Diamino-6-hydroxylaminotoluene (R08034, EC 1.12.99.6). Catalysed by hydrogenase large subunit: DM992_26490; hydrogenase small subunit: DM992_26485; uptake hydrogenase small subunit: DM992_26570; uptake hydrogenase large subunit: DM992_26575.
  Trinitrotoluene <=> 4-Hydroxylamino-2,6-dinitrotoluene. Trinitrotoluene + 2 NADH + 2 H+ <=> 4-Hydroxylamino-2,6-dinitrotoluene + 2 NAD+ + H2O (R08017, EC 1.-.-.-). Catalysed by N-ethylmaleimide reductase: DM992_24600, DM992_38530.
  Trinitrotoluene <=> 2-Hydroxylamino-4,6-dinitrotoluene. Trinitrotoluene + 2 NADH + 2 H+ <=> 2-Hydroxylamino-4,6-dinitrotoluene + 2 NAD+ + H2O (R08042, EC 1.-.-.-). Catalysed by N-ethylmaleimide reductase: DM992_24600, DM992_38530.
  2-Fluorobenzoate <=> 2-Fluorocyclohexadiene-cis,cis-1,2-diol-1-carboxylate. 2-Fluorobenzoate + NADH + H+ + Oxygen <=> 2-Fluorocyclohexadiene-cis,cis-1,2-diol-1-carboxylate + NAD+ (R08100, EC 1.14.12.10). Catalysed by benzoate/toluate 1,2-dioxygenase subunit alpha: DM992_37895; benzoate/toluate 1,2-dioxygenase subunit beta: benB; benzoate/toluate 1,2-dioxygenase reductase component: DM992_37905.
  2-Fluorobenzoate <=> 6-Fluorocyclohexadiene-cis,cis-1,2-diol-1-carboxylate. 2-Fluorobenzoate + NADH + H+ + Oxygen <=> 6-Fluorocyclohexadiene-cis,cis-1,2-diol-1-carboxylate + NAD+ (R08101, EC 1.14.12.10). Catalysed by benzoate/toluate 1,2-dioxygenase subunit alpha: DM992_37895; benzoate/toluate 1,2-dioxygenase subunit beta: benB; benzoate/toluate 1,2-dioxygenase reductase component: DM992_37905.
  3-Fluorocatechol <=> 2-Fluoro-cis,cis-muconate. 3-Fluorocatechol + Oxygen <=> 2-Fluoro-cis,cis-muconate (R08114, EC 1.13.11.1). Catalysed by catechol 1,2-dioxygenase: catA.
  5-Fluoromuconolactone <=> 2-Maleylacetate. 5-Fluoromuconolactone + H2O <=> 2-Maleylacetate + Hydrofluoric acid (R08120, EC 3.1.1.45). Catalysed by carboxymethylenebutenolidase: DM992_02895, DM992_30170, DM992_33700, DM992_35190.
  4-Fluorocatechol <=> 3-Fluoro-cis,cis-muconate. 4-Fluorocatechol + Oxygen <=> 3-Fluoro-cis,cis-muconate (R08115, EC 1.13.11.1). Catalysed by catechol 1,2-dioxygenase: catA.
  3-Fluoro-cis,cis-muconate <=> 4-Fluoromuconolactone (R08116, EC 5.5.1.1). Catalysed by muconate cycloisomerase: DM992_29655, DM992_37885.
  4-Fluoromuconolactone <=> 2-Maleylacetate. 4-Fluoromuconolactone + H2O <=> 2-Maleylacetate + Hydrofluoric acid (R08121, EC 3.1.1.45). Catalysed by carboxymethylenebutenolidase: DM992_02895, DM992_30170, DM992_33700, DM992_35190.
  3-Fluorobenzoate <=> 3-Fluorocyclohexadiene-cis,cis-1,2-diol-1-carboxylate. 3-Fluorobenzoate + NADH + Oxygen + H+ <=> 3-Fluorocyclohexadiene-cis,cis-1,2-diol-1-carboxylate + NAD+ (R08108, EC 1.14.12.10). Catalysed by benzoate/toluate 1,2-dioxygenase subunit alpha: DM992_37895; benzoate/toluate 1,2-dioxygenase subunit beta: benB; benzoate/toluate 1,2-dioxygenase reductase component: DM992_37905.
  3-Fluorocyclohexadiene-cis,cis-1,2-diol-1-carboxylate <=> 3-Fluorocatechol. 3-Fluorocyclohexadiene-cis,cis-1,2-diol-1-carboxylate + NAD+ <=> 3-Fluorocatechol + NADH + CO2 + H+ (R08111, EC 1.3.1.25). Catalysed by dihydroxycyclohexadiene carboxylate dehydrogenase: DM992_37910.
  3-Fluorobenzoate <=> 5-Fluorocyclohexadiene-cis,cis-1,2-diol-1-carboxylate. 3-Fluorobenzoate + NADH + H+ + Oxygen <=> 5-Fluorocyclohexadiene-cis,cis-1,2-diol-1-carboxylate + NAD+ (R08109, EC 1.14.12.10). Catalysed by benzoate/toluate 1,2-dioxygenase subunit alpha: DM992_37895; benzoate/toluate 1,2-dioxygenase subunit beta: benB; benzoate/toluate 1,2-dioxygenase reductase component: DM992_37905.
  5-Fluorocyclohexadiene-cis,cis-1,2-diol-1-carboxylate <=> 4-Fluorocatechol. 5-Fluorocyclohexadiene-cis,cis-1,2-diol-1-carboxylate + NAD+ <=> 4-Fluorocatechol + NADH + CO2 + H+ (R08112, EC 1.3.1.25). Catalysed by dihydroxycyclohexadiene carboxylate dehydrogenase: DM992_37910.
  4-Fluorobenzoate <=> 4-Fluorocyclohexadiene-cis,cis-1,2-diol-1-carboxylate. 4-Fluorobenzoate + NADH + H+ + Oxygen <=> 4-Fluorocyclohexadiene-cis,cis-1,2-diol-1-carboxylate + NAD+ (R08110, EC 1.14.12.10). Catalysed by benzoate/toluate 1,2-dioxygenase subunit alpha: DM992_37895; benzoate/toluate 1,2-dioxygenase subunit beta: benB; benzoate/toluate 1,2-dioxygenase reductase component: DM992_37905.
  4-Fluorocyclohexadiene-cis,cis-1,2-diol-1-carboxylate <=> 4-Fluorocatechol. 4-Fluorocyclohexadiene-cis,cis-1,2-diol-1-carboxylate + NAD+ <=> 4-Fluorocatechol + NADH + CO2 + H+ (R08113, EC 1.3.1.25). Catalysed by dihydroxycyclohexadiene carboxylate dehydrogenase: DM992_37910.
  L-Fucose <=> L-Fucono-1,5-lactone. L-Fucose + NAD+ <=> L-Fucono-1,5-lactone + NADH + H+ (R08926, EC 1.1.1.122). Catalysed by D-threo-aldose 1-dehydrogenase: DM992_24605, DM992_34245.
  L-Fucono-1,5-lactone <=> L-Fuconate. L-Fucono-1,5-lactone + H2O <=> L-Fuconate (R10689, EC 3.1.1.120). Catalysed by L-fucono-1,5-lactonase: DM992_22820, DM992_34240.
  L-Fuconate <=> 2-Dehydro-3-deoxy-L-fuconate. L-Fuconate <=> 2-Dehydro-3-deoxy-L-fuconate + H2O (R03688, EC 4.2.1.68). Catalysed by L-fuconate dehydratase: DM992_22845.
  2-Dehydro-3-deoxy-L-fuconate <=> 2,4-Diketo-3-deoxy-L-fuconate. 2-Dehydro-3-deoxy-L-fuconate + NAD+ <=> 2,4-Diketo-3-deoxy-L-fuconate + NADH + H+ (R10690, EC 1.1.1.434). Catalysed by 2-dehydro-3-deoxy-L-fuconate 4-dehydrogenase: DM992_22855.
  Tetrachlorocatechol <=> Tetrachloro-cis,cis-muconate. Tetrachlorocatechol + Oxygen <=> Tetrachloro-cis,cis-muconate (R09134, EC 1.13.11.1). Catalysed by catechol 1,2-dioxygenase: catA.
  2,3,5-Trichlorodienelactone <=> 2,3,5-Trichloromaleylacetate. 2,3,5-Trichlorodienelactone + H2O <=> 2,3,5-Trichloromaleylacetate (R09136, EC 3.1.1.45). Catalysed by carboxymethylenebutenolidase: DM992_02895, DM992_30170, DM992_33700, DM992_35190.
  2,3,5-Trichloromaleylacetate <=> 2,4-Dichloro-3-oxoadipate. 2,3,5-Trichloromaleylacetate + 2 NADH + 2 H+ <=> 2,4-Dichloro-3-oxoadipate + 2 NAD+ + Hydrochloric acid (R09137, EC 1.3.1.32). Catalysed by maleylacetate reductase: DM992_27840.
  2,3,5-Trichloromaleylacetate <=> 2,4-Dichloro-3-oxoadipate. 2,3,5-Trichloromaleylacetate + 2 NADPH + 2 H+ <=> 2,4-Dichloro-3-oxoadipate + 2 NADP+ + Hydrochloric acid (R09138, EC 1.3.1.32). Catalysed by maleylacetate reductase: DM992_27840.
  Benzo[a]pyrene <=> Benzo[a]pyrene-cis-9,10-dihydrodiol. Benzo[a]pyrene + Oxygen + NADH + H+ <=> Benzo[a]pyrene-cis-9,10-dihydrodiol + NAD+ (R09159, EC 1.14.12.12). Catalysed by naphthalene 1,2-dioxygenase ferredoxin component: DM992_22155.
  3-Chloro-2-methyldienelactone <=> 3-Chloro-2-methylmaleylacetate. 3-Chloro-2-methyldienelactone + H2O <=> 3-Chloro-2-methylmaleylacetate (R09220, EC 3.1.1.45). Catalysed by carboxymethylenebutenolidase: DM992_02895, DM992_30170, DM992_33700, DM992_35190.
  2-Chloro-5-methyl-cis-dienelactone <=> 2-Chloro-5-methylmaleylacetate. 2-Chloro-5-methyl-cis-dienelactone + H2O <=> 2-Chloro-5-methylmaleylacetate (R09222, EC 3.1.1.45). Catalysed by carboxymethylenebutenolidase: DM992_02895, DM992_30170, DM992_33700, DM992_35190.
  2-Chloro-5-methylmaleylacetate <=> 5-Methylmaleylacetate. 2-Chloro-5-methylmaleylacetate + NADH + H+ <=> 5-Methylmaleylacetate + NAD+ + Hydrochloric acid (R09223, EC 1.3.1.32). Catalysed by maleylacetate reductase: DM992_27840.
  5-Methylmaleylacetate <=> 2-Methyl-3-oxoadipate. 5-Methylmaleylacetate + NADH + H+ <=> 2-Methyl-3-oxoadipate + NAD+ (R09224, EC 1.3.1.32). Catalysed by maleylacetate reductase: DM992_27840.
  2,4-Dinitrotoluene <=> 4-Methyl-5-nitrocatechol. 2,4-Dinitrotoluene + NADH + Oxygen + H+ <=> 4-Methyl-5-nitrocatechol + NAD+ + Nitrite (R09233, EC 1.14.12.24). Catalysed by naphthalene 1,2-dioxygenase ferredoxin component: DM992_22155.
  Ethanol <=> Acetaldehyde. Ethanol + Ubiquinone <=> Acetaldehyde + Ubiquinol (R09479, EC 1.1.5.5). Catalysed by alcohol dehydrogenase (quinone), cytochrome c subunit: DM992_18080, DM992_19145.
  1D-chiro-Inositol <=> 1-Keto-D-chiro-inositol. 1D-chiro-Inositol + NAD+ <=> 1-Keto-D-chiro-inositol + NADH + H+ (R09951, EC 1.1.1.369). Catalysed by myo-inositol 2-dehydrogenase / D-chiro-inositol 1-dehydrogenase: iolG, DM992_14355.
  1-Keto-D-chiro-inositol <=> 2,4,6/3,5-Pentahydroxycyclohexanone (R09952, EC 5.3.99.11). Catalysed by 2-keto-myo-inositol isomerase: DM992_06545.
  Epiandrosterone <=> 5alpha-Androstane-3,17-dione. Epiandrosterone + NAD+ <=> 5alpha-Androstane-3,17-dione + NADH + H+ (R09956, EC 1.1.1.51). Catalysed by 3(or 17)beta-hydroxysteroid dehydrogenase: DM992_32810.
  5alpha-Androstane-3,17-dione <=> Androstenedione. 5alpha-Androstane-3,17-dione + Acceptor <=> Androstenedione + Reduced acceptor (R01834, EC 1.3.99.5). Catalysed by 3-oxo-5alpha-steroid 4-dehydrogenase: DM992_32830.
  Dehydroepiandrosterone <=> 5-Androstene-3,17-dione. Dehydroepiandrosterone + NAD+ <=> 5-Androstene-3,17-dione + NADH + H+ (R09957, EC 1.1.1.51). Catalysed by 3(or 17)beta-hydroxysteroid dehydrogenase: DM992_32810.
  5-Androstene-3,17-dione <=> Androstenedione (R09955, EC 5.3.3.1). Catalysed by steroid Delta-isomerase: DM992_25380.
  Methanesulfonic acid <=> Sulfite. Methanesulfonic acid + Reduced FMN + Oxygen <=> FMN + Sulfite + H2O + Formaldehyde (R10206, EC 1.14.14.34, 1.14.14.5). Catalysed by FMN reductase: DM992_23650, msuE (DM992_35045); alkanesulfonate monooxygenase: ssuD (DM992_13360), DM992_18990, DM992_32900.
  L-Rhamnose <=> L-Rhamnono-1,4-lactone. L-Rhamnose + NADP+ <=> L-Rhamnono-1,4-lactone + NADPH + H+ (R10788, EC 1.1.1.377, 1.1.1.378). Catalysed by L-rhamnose 1-dehydrogenase: DM992_37155.
  L-Rhamnose <=> L-Rhamnono-1,4-lactone. L-Rhamnose + NAD+ <=> L-Rhamnono-1,4-lactone + NADH + H+ (R10995, EC 1.1.1.378). Catalysed by L-rhamnose 1-dehydrogenase: DM992_37155.
  beta-L-Fucopyranose <=> L-Fucono-1,5-lactone. beta-L-Fucopyranose + NADP+ <=> L-Fucono-1,5-lactone + NADPH + H+ (R13105, EC 1.1.1.435). Catalysed by L-fucose dehydrogenase: DM992_22840.
  3,24-Dioxocholest-4-en-26-oyl-CoA <=> 3-Oxochol-4-en-24-oyl-CoA. 3,24-Dioxocholest-4-en-26-oyl-CoA + CoA <=> 3-Oxochol-4-en-24-oyl-CoA + Propanoyl-CoA (R13467, EC 2.3.1.16). Catalysed by acetyl-CoA acyltransferase: DM992_06355.
  3,22-Dioxochol-4-en-24-oyl-CoA <=> 3-Oxopregnene-20-carboxyl-CoA. 3,22-Dioxochol-4-en-24-oyl-CoA + CoA <=> 3-Oxopregnene-20-carboxyl-CoA + Acetyl-CoA (R13471, EC 2.3.1.16). Catalysed by acetyl-CoA acyltransferase: DM992_06355.
  3-[(3aS,4S,5R,7aS)-5-Hydroxy-7a-methyl-1-oxooctahydro-1H-inden-4-yl]-3-oxopropanoyl-CoA <=> (3aS,4S,5R,7aS)-5-Hydroxy-7a-methyl-1-oxooctahydro-1H-indene-4-carboxyl-CoA + Acetyl-CoA. 3-[(3aS,4S,5R,7aS)-5-Hydroxy-7a-methyl-1-oxooctahydro-1H-inden-4-yl]-3-oxopropanoyl-CoA + CoA <=> (3aS,4S,5R,7aS)-5-Hydroxy-7a-methyl-1-oxooctahydro-1H-indene-4-carboxyl-CoA + Acetyl-CoA (R13479, EC 2.3.1.16). Catalysed by acetyl-CoA acyltransferase: DM992_06355.
  9-Carboxy-6-methyl-3,7-dioxononanoyl-CoA <=> 7-Carboxy-4-methyl-5-oxoheptanoyl-CoA. 9-Carboxy-6-methyl-3,7-dioxononanoyl-CoA + CoA <=> 7-Carboxy-4-methyl-5-oxoheptanoyl-CoA + Acetyl-CoA (R13483, EC 2.3.1.16). Catalysed by acetyl-CoA acyltransferase: DM992_06355.
  Guanidine <=> Carboxyguanidine. ATP + Guanidine + HCO3- <=> ADP + Orthophosphate + Carboxyguanidine (R13626, EC 6.3.4.26). Catalysed by urea/guanidine carboxylase: uca (DM992_33520), DM992_41370.

Other genes on the map
  DM992_27025: 5-dehydro-4-deoxy-D-glucuronate isomerase [K01815; EC 5.3.1.17]
  DM992_24230: ribose ABC transporter [K02431; EC 5.1.3.29]
  fdx (DM992_09635): ISC system 2Fe-2S type ferredoxin [K04755]
  sfnG (DM992_35040): dimethyl sulfone monooxygenase SfnG [K17228; EC 1.14.14.35]
  DM992_25725: p-hydroxycinnamoyl CoA hydratase/lyase [K18383; EC 4.1.2.61]

Modules complete in this genome
  Pentose phosphate pathway (Pentose phosphate cycle) (M00004)
  Pentose phosphate pathway, oxidative phase, glucose-6P => ribulose-5P (M00006)
  Pentose phosphate pathway, non-oxidative phase, fructose-6P => ribose-5P (M00007)
  Entner-Doudoroff pathway, glucose-6P => glyceraldehyde-3P + pyruvate (M00008)
  Assimilatory sulfate reduction, sulfate => H2S (M00176)
  Homoprotocatechuate degradation, homoprotocatechuate => 2-oxohept-3-enedioate (M00533)
  Dissimilatory nitrate reduction, nitrate => ammonia (M00530)
  Benzoate degradation, benzoate => catechol / methylbenzoate => methylcatechol (M00551)
  Nicotinate degradation, nicotinate => fumarate (M00622)
  Anthranilate degradation, anthranilate => catechol (M00637)
  Catechol ortho-cleavage, catechol => 3-oxoadipate (M00568)
  Phosphate acetyltransferase-acetate kinase pathway, acetyl-CoA => acetate (M00579)
  CAM (Crassulacean acid metabolism), dark (M00168)
  Methylcitrate cycle (M00982)

Related pathways
  Glycolysis / Gluconeogenesis; Citrate cycle (TCA cycle); Pentose phosphate pathway; Fructose and mannose metabolism; Ascorbate and aldarate metabolism; Purine metabolism; Glycine, serine and threonine metabolism; Lysine biosynthesis; Lysine degradation; Tyrosine metabolism; Phenylalanine metabolism; Chlorocyclohexane and chlorobenzene degradation; Benzoate degradation; Fluorobenzoate degradation; Phosphonate and phosphinate metabolism; Inositol phosphate metabolism; Pyruvate metabolism; Dioxin degradation; Xylene degradation; Toluene degradation; Polycyclic aromatic hydrocarbon degradation; Chloroalkane and chloroalkene degradation; Naphthalene degradation; Aminobenzoate degradation; Glyoxylate and dicarboxylate metabolism; Nitrotoluene degradation; Ethylbenzene degradation; Styrene degradation; Methane metabolism; Carbon fixation by Calvin cycle; Other carbon fixation pathways; Vitamin B6 metabolism; Nicotinate and nicotinamide metabolism; Atrazine degradation; Limonene degradation; Pinene, camphor and geraniol degradation; Nitrogen metabolism; Sulfur metabolism; Caprolactam degradation; Steroid degradation
